Arginine and proline metabolism in Escherichia coli H591
Subsystem of AGORA2 Escherichia coli H591, a genome-scale metabolic model of Escherichia coli H591, version 2.01. It holds 43 reactions and 63 genes.

1. 1-Pyrroline-4-hydroxy-2-carboxylate aminohydrolase (decyclizing) (1P4H2CBXLAH), EC 3.5.4.22
   1-Pyrroline-4-hydroxy-2-carboxylate + H2O + H+ <=> 2,5-Dioxopentanoate + Ammonium  (cytosol)
   Genes: ECPG_RS21475
   MetaNetX MNXR93752

2. 5-deoxyadenosine nuclosidase (5DOAN)
   5-Deoxyadenosine + H2O => 5-deoxyribose + Adenine  (cytosol)

3. Trans-aconitate methyltransferase (ACONMT), EC 2.1.1.144
   trans-Aconitate + S-Adenosyl-L-methionine => E-3-carboxy-2-pentenedioate 6-methyl ester + S-Adenosyl-L-homocysteine  (cytosol)
   Genes: ECPG_RS15710 or WP_001286558.1
   MetaNetX MNXR441

4. S-Adenosyl-L-methionine:[myelin-basic-protein]-arginine N-omega methyltransferase (MBPAOMT)
   S-Adenosyl-L-methionine + [Myeline basic protein] L-arginine <=> S-Adenosyl-L-homocysteine + H+ + [Myeline basic protein] N(omega)-methyl-L-arginine  (cytosol)
   Genes: WP_000096011.1

5. acetylornithine transaminase (ACOTA), EC 2.6.1.11
   N(2)-acetyl-L-ornithine + 2-Oxoglutarate <=> 2-acetamido-5-oxopentanoate + L-glutamate  (cytosol)
   Genes: 656408.3.4447_7.peg
   MetaNetX MNXR30610

6. glutamate 5-kinase (GLU5K), EC 2.7.2.11
   ATP + L-glutamate => ADP + L-Glutamate 5-phosphate  (cytosol)
   Genes: 656408.3.191.peg
   MetaNetX MNXR32778

7. Glutamate-5-semialdehyde dehydrogenase, reversible (G5SDr), EC 1.2.1.41
   L-Glutamate 5-phosphate + H+ + NADPH <=> L-Glutamate 5-semialdehyde + NADP+ + phosphate  (cytosol)
   Genes: 656408.3.192.peg
   MetaNetX MNXR2454

8. ornithine transacetylase (ORNTAC), EC 2.3.1.35
   N(2)-acetyl-L-ornithine + L-glutamate <=> N-acetyl-L-glutamate(2-) + Ornithine  (cytosol)
   Genes: 656408.3.4446.peg
   MetaNetX MNXR32051

9. acetylglutamate kinase (ACGK), EC 2.7.2.8
   N-acetyl-L-glutamate(2-) + ATP => N-acetyl-L-gamma-glutamyl phosphate(3-) + ADP  (cytosol)
   Genes: (ECPG_RS03390 or WP_001295507.1) or (WP_001295507.1 or ECPG_RS03390)
   MetaNetX MNXR382

10. L-Arginine:glycine amidinotransferase (ARGAMDTR)
   4-Aminobutanoate + L-arginine <=> 4-Guanidinobutanoate + Ornithine  (cytosol)
   Genes: WP_000130182.1 or ECPG_RS01020 or ECPG_RS03450 or ECPG_RS19315 or ECPG_RS10940

11. 4-Guanidinobutanoate amidinohydrolase (4GBTAH)
   4-Guanidinobutanoate + H2O <=> 4-Aminobutanoate + Urea  (cytosol)
   Genes: WP_001299008.1 or ECPG_RS21830

12. Adenosylmethionine Decarboxylase (ADMDC), EC 4.1.1.50
   S-Adenosyl-L-methionine + H+ => S-Adenosylmethioninamine + CO2  (cytosol)
   Genes: ECPG_RS00495
   Rhea 15984; KEGG R00178; MetaNetX MNXR95455

13. allophanate hydrolase (ALPHNH), EC 3.5.1.54
   Allophanate + H2O + 3 H+ => 2 CO2 + 2 Ammonium  (cytosol)
   Genes: ECPG_RS20130 and ECPG_RS20135
   MetaNetX MNXR81667

14. amidase (AMID), EC 3.5.1.4
   4-Guanidinobutanamide + H2O => 4-Guanidinobutanoate + Ammonium  (cytosol)
   Genes: ECPG_RS22255
   MetaNetX MNXR81677

15. amidase (AMID2), EC 3.5.1.4
   H2O + 2-Phenylacetamide => Ammonium + phenylacetate  (cytosol)
   Genes: ECPG_RS22255
   MetaNetX MNXR81678

16. amidase (AMID4), EC 3.5.1.4
   Acetamide + H2O => Acetate + Ammonium  (cytosol)
   Genes: ECPG_RS22255
   MetaNetX MNXR81680

17. amidase (AMID5), EC 3.5.1.4
   Acrylamide + H2O => acrylate + Ammonium  (cytosol)
   Genes: ECPG_RS22255
   MetaNetX MNXR81681

18. arginine decarboxylase (ARGDC), EC 4.1.1.19
   L-arginine + H+ => agmatinium(2+) + CO2  (cytosol)
   Genes: ECPG_RS02610 or ECPG_RS08690 or (WP_000978647.1 or WP_001295380.1)
   MetaNetX MNXR778

19. agmatinase (AGMT), EC 3.5.3.11
   agmatinium(2+) + H2O => Putrescine + Urea  (cytosol)
   Genes: ECPG_RS08700 or WP_000105566.1
   MetaNetX MNXR558

20. Spermidine:putrescine 4-aminobutyltransferase (PSCNABT)
   Putrescine + Spermidine <=> trimethylenediaminium + Homospermidine  (cytosol)
   Genes: WP_001295694.1 or ECPG_RS03485

21. Putrescine:putrescine 4-aminobutyltransferase (ammonia-forming) (PTRCABT)
   2 Putrescine <=> Homospermidine + Ammonium  (cytosol)
   Genes: ECPG_RS03485 or WP_001295694.1

22. Putrescine Transaminase (PTRCTA), EC 2.6.1.29
   2-Oxoglutarate + Putrescine => 4-Aminobutanal + L-glutamate  (cytosol)
   Genes: WP_001297164.1 or ECPG_RS07725
   MetaNetX MNXR32288

23. Arginine racemase (ARGR)
   L-arginine <=> D-arginine  (cytosol)
   Genes: ECPG_RS03965 or ECPG_RS11705

24. Carbamate kinase (CBMK)
   ATP + CO2 + Ammonium => ADP + Carbamoyl phosphate + 2 H+  (cytosol)
   Genes: ECPG_RS21915 or ECPG_RS20980 or WP_000661649.1 or WP_000855400.1

25. N-acetylornithine carbamoyltransferase (ACOCT), EC 2.1.3.9
   N(2)-acetyl-L-ornithine + Carbamoyl phosphate => N-Acetyl-L-citrulline + phosphate  (cytosol)
   Genes: WP_000087257.1 or ECPG_RS10935 or WP_000098614.1 or ECPG_RS08710
   MetaNetX MNXR8742

26. Creatinine iminohydrolase (CRTNIH)
   creatinine + H2O + H+ <=> N-Methylhydantoin + Ammonium  (cytosol)
   Genes: ECPG_RS17055 or WP_001176295.1

27. L-Erythro-4-Hydroxyglutamate:2-Oxoglutarate Aminotransferase (EHGLAT), EC 2.6.1.1
   2-Oxoglutarate + erythro-4-hydroxy-L-glutamate(1-) => 4-hydroxy-2-oxoglutarate(2-) + L-glutamate  (cytosol)
   Genes: ECPG_RS18610 or WP_000462687.1
   MetaNetX MNXR33771

28. 2-dehydro-3-deoxy-phosphogluconate aldolase (DDPGA), EC 4.1.2.14
   4-hydroxy-2-oxoglutarate(2-) <=> glyoxylate + Pyruvate  (cytosol)
   Genes: (ECPG_RS14255 and ECPG_RS14255) or ECPG_RS14255
   MetaNetX MNXR1487

29. gamma-glutamyl-gamma aminobutyric acid dehydrogenase (GGGABADr), EC 1.2.1.-
   gamma-glutamyl-gamma-butyraldehyde + H2O + NADP+ <=> gamma-glutamyl-gamma aminobutyric acid + 2 H+ + NADPH  (cytosol)
   Genes: ECPG_RS16930 or (WP_000799956.1 or WP_001289162.1 or ECPG_RS06050)
   MetaNetX MNXR2598

30. Gamma-glutamyl-gamma aminobutyric acid dehydrogenase, NAD (GGGABARr), EC 1.2.1.-
   gamma-glutamyl-gamma-butyraldehyde + H2O + NAD+ <=> gamma-glutamyl-gamma aminobutyric acid + 2 H+ + NADH  (cytosol)
   Genes: ECPG_RS16930 or (WP_000799956.1 or WP_001289162.1 or ECPG_RS06050)
   MetaNetX MNXR85589

31. methylthioadenosine nucleosidase (MTAN), EC 3.2.2.16
   5-Methylthioadenosine + H2O => 5-Methylthio-D-ribose + Adenine  (cytosol)
   Genes: ECPG_RS00295 and ECPG_RS00295
   MetaNetX MNXR3638

32. L-ProlineNADP+ 5-oxidoreductase (P5CRyr), EC 1.5.1.2
   NADP+ + L-proline <=> 1-Pyrroline-5-carboxylate + 2 H+ + NADPH  (cytosol)
   Genes: ECPG_RS21605 or WP_001295331.1
   MetaNetX MNXR7299

33. L-ProlineNAD+ 5-Oxidoreductase (PRO1x), EC 1.5.1.2, 1.5.99.8
   NAD+ + L-proline => 1-Pyrroline-5-carboxylate + 2 H+ + NADH  (cytosol)
   Genes: ECPG_RS21605 or WP_001295331.1
   Rhea 14108; KEGG R01248; MetaNetX MNXR102303

34. Proline Dehydrogenase (PROD2), EC 1.5.-.-, 1.5.99.8
   FAD + L-proline => 1-Pyrroline-5-carboxylate + FADH2 + H+  (cytosol)
   Genes: ECPG_RS18185
   KEGG R10507; MetaNetX MNXR103187

35. Proline dehydrogenase (trans-4-Hydroxy-L-proline) (PROD3), EC 1.5.99.8
   trans-4-hydroxy-L-proline + FAD <=> L-1-Pyrroline-3-hydroxy-5-carboxylate + FADH2 + H+  (cytosol)
   Genes: ECPG_RS18185
   MetaNetX MNXR85051

36. Succinylarginine dihydrolase (SADH), EC 2.6.1.69
   2 H2O + 2 H+ + N2-Succinyl-L-arginine => CO2 + 2 Ammonium + N2-Succinyl-L-ornithine  (cytosol)
   Genes: ECPG_RS14730 or WP_000995007.1
   MetaNetX MNXR84149

37. Succinylornithine transaminase (SOTA), EC 2.6.1.81
   2-Oxoglutarate + N2-Succinyl-L-ornithine => L-glutamate + N2-Succinyl-L-glutamate 5-semialdehyde  (cytosol)
   Genes: ECPG_RS14720
   MetaNetX MNXR32423

38. Succinylglutamic semialdehyde dehydrogenase (SGSAD), EC 1.2.1.71
   H2O + NAD+ + N2-Succinyl-L-glutamate 5-semialdehyde => 2 H+ + NADH + N2-Succinyl-L-glutamate  (cytosol)
   Genes: ECPG_RS14725
   MetaNetX MNXR4831

39. Succinylglutamate desuccinylase (SGDS), EC 3.5.1.96
   H2O + N2-Succinyl-L-glutamate => L-glutamate + Succinate  (cytosol)
   Genes: (WP_071986090.1 or ECPG_RS14735) or (ECPG_RS14735 or WP_071986090.1)
   MetaNetX MNXR32394

40. Glutathionylspermidine amidase (GSPMDA), EC 3.5.1.78
   Glutathionylspermidine + H2O => Reduced glutathione + Spermidine  (cytosol)
   Genes: ECPG_RS08150
   MetaNetX MNXR2822

41. Glutathionylspermidine synthetase (GSPMDS), EC 6.3.1.8
   ATP + Reduced glutathione + Spermidine => ADP + Glutathionylspermidine + H+ + phosphate  (cytosol)
   Genes: ECPG_RS08150
   MetaNetX MNXR2823

42. Spermidine acetyltransferase (SPMDAT1), EC 2.3.1.57
   Acetyl-CoA + Spermidine => N(1)-acetylspermidinium(2+) + CoA + H+  (cytosol)
   Genes: ECPG_RS15530 or WP_001138584.1
   MetaNetX MNXR104491

43. Spermidine acetyltransferase (N8) (SPMDAT2), EC 2.3.1.57, 2.6.1.29
   Acetyl-CoA + Spermidine => CoA + H+ + N(8)-acetylspermidinium(2+)  (cytosol)
   Genes: WP_001138584.1 or ECPG_RS15530
   MetaNetX MNXR104492